SRR9205927.asm1 (Gibbons-Lab/2021_microbiome_course_data): Sulfur metabolism
Organism: an organism or community that the file does not name
5 reactions and 3 genes.
The model file names no subsystems; reactions are grouped by the subsystem or pathway that their identifiers have in BiGG, VMH, KEGG or MetaCyc, so a group may be only a fragment of its pathway.

- Adenosine 5'-phosphosulfate + Reduced thioredoxin => AMP + 2 H+ + Sulfite + Oxidized thioredoxin in the cytosol. Adenosine 5'-phosphosulfate reductase; (EC 1.8.4.10), encoded by k141_41_130 or k141_83_45.
- Reduced FMN + O2 + Taurine => Aminoacetaldehyde + FMN C17H19N4O9P + H2O + H+ + Sulfite in the cytosol. FMNH2 dependent monooxygenase, no gene assigned.
- Aminoacetaldehyde + H2O + Nicotinamide adenine dinucleotide <=> Glycine + 2 H+ + Nicotinamide adenine dinucleotide - reduced in the cytosol. Aminoacetaldehyde oxidation, no gene assigned.
- Methanethiol + 3 H2O + 3 Nicotinamide adenine dinucleotide phosphate <=> 4 H+ + Methanesulfonate + 3 Nicotinamide adenine dinucleotide phosphate - reduced in the cytosol. Metanesulfonate reductase  NADPH2 (EC 1.8.2.2), no gene assigned.
- 2 H+ [periplasm] + 3 Menaquinol 8 [cytosol] + Sulfite [periplasm] => 3 H2O [periplasm] + Hydrogen sulfide [periplasm] + 3 Menaquinone 8 [cytosol]. Sulfite reductase (menaquinol) periplasmic, encoded by k141_20_93.

Genes: k141_41_130, k141_83_45, k141_20_93